# De Novo Triacylglycerol Biosynthesis TG(15:0/18:2(9Z,12Z)/20:2(11Z,14Z)) (SMP0064897, PW065907)

Organism: Mus musculus
Category: Metabolic

## Summary
A triglyceride (TG, triacylglycerol, TAG, or triacylglyceride) is an ester derived from glycerol and three fatty acids. Triglycerides are the main constituents of body fat in humans and other animals, as well as vegetable fat. They are also present in the blood to enable the bidirectional transference of adipose fat and blood glucose from the liver, and are a major component of human skin oils (Wikipedia). De novo biosynthesis of triglycerides is also known as the phosphatidic acid pathway, and it is mainly associated with the liver and adipose tissue. All membrane-localized enzymes are coloured dark green in the image. First, dihydroxyacetone phosphate (or glycerone phosphate) from glycolysis is used by the cytosolic enzyme glycerol-3-phosphate dehydrogenase [NAD(+)] to synthesize sn-glycerol 3-phosphate. Second, the mitochondrial outer membrane enzyme glycerol-3-phosphate acyltransferase esterifies an acyl-group to the sn-1 position of sn-glycerol 3-phosphate to form 1-acyl-sn-glycerol 3-phosphate (lysophosphatidic acid or LPA). The next three steps are localized to the endoplasmic reticulum membrane. The enzyme 1-acyl-sn-glycerol-3-phosphate acyltransferase converts LPA into phosphatidic acid (1,2-diacyl-sn-glycerol 3-phosphate) by esterifying an acyl-group to the sn-2 position of the glycerol backbone. Next, magnesium-dependent phosphatidate phosphatase catalyzes the conversion of phosphatidic acid into diacylglycerol. Last, the enzyme diacylglycerol O-acyltransferase synthesizes triacylglycerol from diacylglycerol and a fatty acyl-CoA.

## Proteins
Diacylglycerol O-acyltransferase 1 (Dgat1, Q9Z2A7); Glycerol-3-phosphate acyltransferase 1, mitochondrial (Gpam, Q61586); Phosphatidate phosphatase LPIN1 (Lpin1, Q91ZP3); 1-acyl-sn-glycerol-3-phosphate acyltransferase beta (Agpat2, Q8K3K7); Glycerol-3-phosphate dehydrogenase [NAD(+)], cytoplasmic (Gpd1, P13707)

## Metabolites
Coenzyme A; DG(15:0/18:2(9Z,12Z)/0:0); Dihydroxyacetone phosphate; Eicosadienoyl-CoA; Glycerol 3-phosphate; Hydrogen Ion; LPA(15:0/0:0); Linoleoyl-CoA; NAD; NADH; PA(15:0/18:2(9Z,12Z)); Pentadecanoyl-CoA; Phosphate; TG(15:0/18:2(9Z,12Z)/20:2(11Z,14Z)); Water

## Reactions
1. NADH + Dihydroxyacetone phosphate + Hydrogen Ion => NAD + Glycerol 3-phosphate; catalysed by Glycerol-3-phosphate dehydrogenase [NAD(+)], cytoplasmic (Gpd1)
2. Pentadecanoyl-CoA + Glycerol 3-phosphate => Coenzyme A + LPA(15:0/0:0); catalysed by Glycerol-3-phosphate acyltransferase 1, mitochondrial (Gpam)
3. Transport: LPA(15:0/0:0) [Mitochondrial Outer Membrane] => LPA(15:0/0:0) [Endoplasmic Reticulum Membrane]
4. Linoleoyl-CoA + LPA(15:0/0:0) => Coenzyme A + PA(15:0/18:2(9Z,12Z)); catalysed by 1-acyl-sn-glycerol-3-phosphate acyltransferase beta (Agpat2)
5. Water + PA(15:0/18:2(9Z,12Z)) => DG(15:0/18:2(9Z,12Z)/0:0) + Phosphate; catalysed by Phosphatidate phosphatase LPIN1 (Lpin1)
6. DG(15:0/18:2(9Z,12Z)/0:0) + Eicosadienoyl-CoA => Coenzyme A + TG(15:0/18:2(9Z,12Z)/20:2(11Z,14Z)); catalysed by Diacylglycerol O-acyltransferase 1 (Dgat1)

## Linked pathways
Glycolysis via Dihydroxyacetone phosphate